One subsystem of AGORA2 Escherichia coli 93 0056, a genome-scale metabolic model of Escherichia coli 93 0056, version 2.01: 1140 reactions (part 1 of 5).

1. 1,5-Diaminopentane diffusion extracellular to periplasm
   1,5-Diaminopentane [extracellular space] ⇌ 1,5-Diaminopentane [periplasm]

2. Lysine/Cadaverine antiporter, periplasmatic
   1,5-Diaminopentane [cytosol] + H+ [periplasm] + L-lysine [periplasm] ⇌ 1,5-Diaminopentane [periplasm] + H+ [cytosol] + L-lysine [cytosol]

3. L-lysine reversible transport via proton symport, periplasmatic
   H+ [periplasm] + L-lysine [periplasm] ⇌ H+ [cytosol] + L-lysine [cytosol]

4. L-lysine transport out via proton antiport (cytoplasm to extracellular), periplasmatic
   H+ [periplasm] + L-lysine [cytosol] → H+ [cytosol] + L-lysine [periplasm]

5. L-lysine diffusion extracellular to periplasm
   L-lysine [extracellular space] ⇌ L-lysine [periplasm]

6. 1,5-Diaminopentane (cadaverine) export, periplasmatic
   1,5-Diaminopentane [cytosol] → 1,5-Diaminopentane [periplasm]

7. 1-hydroxy S-ibuprofen-glucuronide diffusion extracellular to periplasm
   1-hydroxy S-ibuprofen-glucuronide [extracellular space] ⇌ 1-hydroxy S-ibuprofen-glucuronide [periplasm]

8. Glucuronate transport in via proton symport (in),1-hydroxy S-ibuprofen-glucuronide, periplasmatic
   1-hydroxy S-ibuprofen-glucuronide [periplasm] + H+ [periplasm] → 1-hydroxy S-ibuprofen-glucuronide [cytosol] + H+ [cytosol]

9. beta-glucuronidase reaction product export,1-hydroxy S-ibuprofen, periplasmatic
   1-hydroxy S-ibuprofen [cytosol] → 1-hydroxy S-ibuprofen [periplasm]

10. 1-hydroxy S-ibuprofen diffusion extracellular to periplasm
   1-hydroxy S-ibuprofen [extracellular space] ⇌ 1-hydroxy S-ibuprofen [periplasm]

11. 1-OH-midazolam-glucuronide diffusion extracellular to periplasm
   1-OH-midazolam-glucuronide [extracellular space] ⇌ 1-OH-midazolam-glucuronide [periplasm]

12. Glucuronate transport in via proton symport 1-OH-midazolam-glucuronide, periplasmatic
   1-OH-midazolam-glucuronide [periplasm] + H+ [periplasm] → 1-OH-midazolam-glucuronide [cytosol] + H+ [cytosol]

13. beta-glucuronidase reaction product export 1-OH-midazolam, periplasmatic
   1-OH-midazolam [cytosol] → 1-OH-midazolam [periplasm]

14. 1-OH-midazolam diffusion extracellular to periplasm
   1-OH-midazolam [extracellular space] ⇌ 1-OH-midazolam [periplasm]

15. 2-Dehydro-3-deoxy-D-gluconate diffusion extracellular to periplasm
   2-Dehydro-3-deoxy-D-gluconate [extracellular space] ⇌ 2-Dehydro-3-deoxy-D-gluconate [periplasm]

16. 2-dehydro-3-deoxy-D-gluconate transport via proton symport, reversible, periplasmatic
   2-Dehydro-3-deoxy-D-gluconate [periplasm] + H+ [periplasm] ⇌ 2-Dehydro-3-deoxy-D-gluconate [cytosol] + H+ [cytosol]

17. 2-Demethylmenaquinone 8 diffusion extracellular to periplasm
   2-Demethylmenaquinone 8 [extracellular space] ⇌ 2-Demethylmenaquinone 8 [periplasm]

18. 2-Demethylmenaquinone 8 uptake via ABC transporter, periplasmatic
   2-Demethylmenaquinone 8 [periplasm] + ATP [cytosol] + H2O [cytosol] → 2-Demethylmenaquinone 8 [cytosol] + ADP [cytosol] + H+ [cytosol] + phosphate [cytosol]

19. 2-hydroxy-atorvastatin-acyl-glucuronide diffusion extracellular to periplasm
   2-hydroxy-atorvastatin-acyl-glucuronide [extracellular space] ⇌ 2-hydroxy-atorvastatin-acyl-glucuronide [periplasm]

20. Glucuronate transport in via proton symport 2-hydroxy-atorvastatin-acyl-glucuronide, periplasmatic
   2-hydroxy-atorvastatin-acyl-glucuronide [periplasm] + H+ [periplasm] → 2-hydroxy-atorvastatin-acyl-glucuronide [cytosol] + H+ [cytosol]

21. beta-glucuronidase reaction product export 2-hydroxy-atorvastatin-acid / ortho-hydroxy-atorvastatin acid, periplasmatic
   2-hydroxy-atorvastatin-acid / ortho-hydroxy-atorvastatin acid [cytosol] → 2-hydroxy-atorvastatin-acid / ortho-hydroxy-atorvastatin acid [periplasm]

22. 2-hydroxy-atorvastatin-acid / ortho-hydroxy-atorvastatin acid diffusion extracellular to periplasm
   2-hydroxy-atorvastatin-acid / ortho-hydroxy-atorvastatin acid [extracellular space] ⇌ 2-hydroxy-atorvastatin-acid / ortho-hydroxy-atorvastatin acid [periplasm]

23. 2-hydroxy-atorvastatin-lactone-glucuronide diffusion extracellular to periplasm
   2-hydroxy-atorvastatin-lactone-glucuronide [extracellular space] ⇌ 2-hydroxy-atorvastatin-lactone-glucuronide [periplasm]

24. Glucuronate transport in via proton symport 2-hydroxy-atorvastatin-lactone-glucuronide, periplasmatic
   2-hydroxy-atorvastatin-lactone-glucuronide [periplasm] + H+ [periplasm] → 2-hydroxy-atorvastatin-lactone-glucuronide [cytosol] + H+ [cytosol]

25. beta-glucuronidase reaction product export 2-hydroxy-atorvastatin-lactone / ortho-hydroxy-atorvastatin lactone, periplasmatic
   2-hydroxy-atorvastatin-lactone / ortho-hydroxy-atorvastatin lactone [cytosol] → 2-hydroxy-atorvastatin-lactone / ortho-hydroxy-atorvastatin lactone [periplasm]

26. 2-hydroxy-atorvastatin-lactone / ortho-hydroxy-atorvastatin lactone diffusion extracellular to periplasm
   2-hydroxy-atorvastatin-lactone / ortho-hydroxy-atorvastatin lactone [extracellular space] ⇌ 2-hydroxy-atorvastatin-lactone / ortho-hydroxy-atorvastatin lactone [periplasm]

27. 2-hydroxy S-ibuprofen-glucuronide diffusion extracellular to periplasm
   2-hydroxy S-ibuprofen-glucuronide [extracellular space] ⇌ 2-hydroxy S-ibuprofen-glucuronide [periplasm]

28. Glucuronate transport in via proton symport (in),2-hydroxy S-ibuprofen-glucuronide, periplasmatic
   2-hydroxy S-ibuprofen-glucuronide [periplasm] + H+ [periplasm] → 2-hydroxy S-ibuprofen-glucuronide [cytosol] + H+ [cytosol]

29. beta-glucuronidase reaction product export,2-hydroxy-S-ibuprofen, periplasmatic
   2-hydroxy-S-ibuprofen [cytosol] → 2-hydroxy-S-ibuprofen [periplasm]

30. 2-hydroxy-S-ibuprofen diffusion extracellular to periplasm
   2-hydroxy-S-ibuprofen [extracellular space] ⇌ 2-hydroxy-S-ibuprofen [periplasm]

31. 2-Oxobutanoate diffusion extracellular to periplasm
   2-Oxobutanoate [extracellular space] ⇌ 2-Oxobutanoate [periplasm]

32. 2-Oxobutanoate transport via proton symport, reversible, periplasmatic
   2-Oxobutanoate [periplasm] + H+ [periplasm] ⇌ 2-Oxobutanoate [cytosol] + H+ [cytosol]

33. 2-Hydroxy Carbamazepine Glucuronide diffusion extracellular to periplasm
   2-Hydroxy Carbamazepine Glucuronide [extracellular space] ⇌ 2-Hydroxy Carbamazepine Glucuronide [periplasm]

34. Glucuronate transport in via proton symport 2-Hydroxy Carbamazepine Glucuronide, periplasmatic
   2-Hydroxy Carbamazepine Glucuronide [periplasm] + H+ [periplasm] → 2-Hydroxy Carbamazepine Glucuronide [cytosol] + H+ [cytosol]

35. beta-glucuronidase reaction product export 2-Hydroxycarbamazepine, periplasmatic
   2-Hydroxycarbamazepine [cytosol] → 2-Hydroxycarbamazepine [periplasm]

36. 2-Hydroxycarbamazepine diffusion extracellular to periplasm
   2-Hydroxycarbamazepine [extracellular space] ⇌ 2-Hydroxycarbamazepine [periplasm]

37. 2-Hydroxymetronidazole Glucuronide diffusion extracellular to periplasm
   2-Hydroxymetronidazole Glucuronide [extracellular space] ⇌ 2-Hydroxymetronidazole Glucuronide [periplasm]

38. Glucuronate transport in via proton symport 2-Hydroxymetronidazole Glucuronide, periplasmatic
   2-Hydroxymetronidazole Glucuronide [periplasm] + H+ [periplasm] → 2-Hydroxymetronidazole Glucuronide [cytosol] + H+ [cytosol]

39. beta-glucuronidase reaction product export 2-Hydroxymetronidazole, periplasmatic
   2-Hydroxymetronidazole [cytosol] → 2-Hydroxymetronidazole [periplasm]

40. 2-Hydroxymetronidazole diffusion extracellular to periplasm
   2-Hydroxymetronidazole [extracellular space] ⇌ 2-Hydroxymetronidazole [periplasm]

41. L-dopa diffusion extracellular to periplasm
   L-dopa [extracellular space] ⇌ L-dopa [periplasm]

42. L-Dopa/Dopamine antiport, periplasmatic
   L-dopa [periplasm] + Dopamine [cytosol] ⇌ L-dopa [cytosol] + Dopamine [periplasm]

43. Dopamine diffusion extracellular to periplasm
   Dopamine [extracellular space] ⇌ Dopamine [periplasm]

44. 3-hydroxy S-ibuprofen-glucuronide diffusion extracellular to periplasm
   3-hydroxy S-ibuprofen-glucuronide [extracellular space] ⇌ 3-hydroxy S-ibuprofen-glucuronide [periplasm]

45. Glucuronate transport in via proton symport (in),3-hydroxy S-ibuprofen-glucuronide, periplasmatic
   3-hydroxy S-ibuprofen-glucuronide [periplasm] + H+ [periplasm] → 3-hydroxy S-ibuprofen-glucuronide [cytosol] + H+ [cytosol]

46. beta-glucuronidase reaction product export,3-hydroxy S-ibuprofen, periplasmatic
   3-hydroxy S-ibuprofen [cytosol] → 3-hydroxy S-ibuprofen [periplasm]

47. 3-hydroxy S-ibuprofen diffusion extracellular to periplasm
   3-hydroxy S-ibuprofen [extracellular space] ⇌ 3-hydroxy S-ibuprofen [periplasm]

48. beta-glucuronidase reaction product export 3-methoxy-acetaminophen, periplasmatic
   3-methoxy-acetaminophen [cytosol] → 3-methoxy-acetaminophen [periplasm]

49. 3-methoxy-acetaminophen diffusion extracellular to periplasm
   3-methoxy-acetaminophen [extracellular space] ⇌ 3-methoxy-acetaminophen [periplasm]

50. 3-Hydroxy Carbamazepine Glucuronide diffusion extracellular to periplasm
   3-Hydroxy Carbamazepine Glucuronide [extracellular space] ⇌ 3-Hydroxy Carbamazepine Glucuronide [periplasm]

51. Glucuronate transport in via proton symport 3-Hydroxy Carbamazepine Glucuronide, periplasmatic
   3-Hydroxy Carbamazepine Glucuronide [periplasm] + H+ [periplasm] → 3-Hydroxy Carbamazepine Glucuronide [cytosol] + H+ [cytosol]

52. beta-glucuronidase reaction product export 3-Hydroxycarbamazepine, periplasmatic
   3-Hydroxycarbamazepine [cytosol] → 3-Hydroxycarbamazepine [periplasm]

53. 3-Hydroxycarbamazepine diffusion extracellular to periplasm
   3-Hydroxycarbamazepine [extracellular space] ⇌ 3-Hydroxycarbamazepine [periplasm]

54. 3-Hydroxydesloratadine Glucuronide diffusion extracellular to periplasm
   3-Hydroxydesloratadine Glucuronide [extracellular space] ⇌ 3-Hydroxydesloratadine Glucuronide [periplasm]

55. Glucuronate transport in via proton symport 3-Hydroxydesloratadine Glucuronide, periplasmatic
   3-Hydroxydesloratadine Glucuronide [periplasm] + H+ [periplasm] → 3-Hydroxydesloratadine Glucuronide [cytosol] + H+ [cytosol]

56. beta-glucuronidase reaction product export 3-Hydroxydesloratadine, periplasmatic
   3-Hydroxydesloratadine [cytosol] → 3-Hydroxydesloratadine [periplasm]

57. 3-Hydroxydesloratadine diffusion extracellular to periplasm
   3-Hydroxydesloratadine [extracellular space] ⇌ 3-Hydroxydesloratadine [periplasm]

58. 3-Hydroxy N-Desethylamiodarone Glucuronide (3-Hydroxy_MDEA_Glc) (M15) diffusion extracellular to periplasm
   3-Hydroxy N-Desethylamiodarone Glucuronide (3-Hydroxy_MDEA_Glc) (M15) [extracellular space] ⇌ 3-Hydroxy N-Desethylamiodarone Glucuronide (3-Hydroxy_MDEA_Glc) (M15) [periplasm]

59. Glucuronate transport in via proton symport 3-Hydroxy N-Desethylamiodarone Glucuronide (3-Hydroxy_MDEA_Glc) (M15), periplasmatic
   3-Hydroxy N-Desethylamiodarone Glucuronide (3-Hydroxy_MDEA_Glc) (M15) [periplasm] + H+ [periplasm] → 3-Hydroxy N-Desethylamiodarone Glucuronide (3-Hydroxy_MDEA_Glc) (M15) [cytosol] + H+ [cytosol]

60. beta-glucuronidase reaction product export 3-Hydroxy N-Desethylamiodarone (3-Hydroxy_MDEA) (M8), periplasmatic
   3-Hydroxy N-Desethylamiodarone (3-Hydroxy_MDEA) (M8) [cytosol] → 3-Hydroxy N-Desethylamiodarone (3-Hydroxy_MDEA) (M8) [periplasm]

61. 3-Hydroxy N-Desethylamiodarone (3-Hydroxy_MDEA) (M8) diffusion extracellular to periplasm
   3-Hydroxy N-Desethylamiodarone (3-Hydroxy_MDEA) (M8) [extracellular space] ⇌ 3-Hydroxy N-Desethylamiodarone (3-Hydroxy_MDEA) (M8) [periplasm]

62. 3-Hydroxymorphinan O-Glucuronide diffusion extracellular to periplasm
   3-Hydroxymorphinan O-Glucuronide [extracellular space] ⇌ 3-Hydroxymorphinan O-Glucuronide [periplasm]

63. Glucuronate transport in via proton symport 3-Hydroxymorphinan O-Glucuronide, periplasmatic
   3-Hydroxymorphinan O-Glucuronide [periplasm] + H+ [periplasm] → 3-Hydroxymorphinan O-Glucuronide [cytosol] + H+ [cytosol]

64. beta-glucuronidase reaction product export 3-Hydroxymorphinan, periplasmatic
   3-Hydroxymorphinan [cytosol] → 3-Hydroxymorphinan [periplasm]

65. 3-Hydroxymorphinan diffusion extracellular to periplasm
   3-Hydroxymorphinan [extracellular space] ⇌ 3-Hydroxymorphinan [periplasm]

66. 4-Aminobutanoate diffusion extracellular to periplasm
   4-Aminobutanoate [extracellular space] ⇌ 4-Aminobutanoate [periplasm]

67. 4-aminobutyrate reversible transport in via proton symport, irreversible, periplasmatic
   4-Aminobutanoate [periplasm] + H+ [periplasm] → 4-Aminobutanoate [cytosol] + H+ [cytosol]

68. 4-aminobutyrate/glutamate antiport, periplasmatic
   4-Aminobutanoate [cytosol] + L-glutamate [periplasm] ⇌ 4-Aminobutanoate [periplasm] + L-glutamate [cytosol]

69. 4-Aminobenzoate diffusion extracellular to periplasm
   4-Aminobenzoate [extracellular space] ⇌ 4-Aminobenzoate [periplasm]

70. 4-aminobenzoic acid transport via proton symport, periplasmatic
   4-Aminobenzoate [periplasm] + H+ [periplasm] → 4-Aminobenzoate [cytosol] + H+ [cytosol]

71. 4-Dehydroxytempol 1-O-Glucuronide diffusion extracellular to periplasm
   4-Dehydroxytempol 1-O-Glucuronide [extracellular space] ⇌ 4-Dehydroxytempol 1-O-Glucuronide [periplasm]

72. Glucuronate transport in via proton symport 4-Dehydroxytempol 1-O-Glucuronide, periplasmatic
   4-Dehydroxytempol 1-O-Glucuronide [periplasm] + H+ [periplasm] → 4-Dehydroxytempol 1-O-Glucuronide [cytosol] + H+ [cytosol]

73. beta-glucuronidase reaction product export 4-Dehydroxytempol, periplasmatic
   4-Dehydroxytempol [cytosol] → 4-Dehydroxytempol [periplasm]

74. 4-Dehydroxytempol diffusion extracellular to periplasm
   4-Dehydroxytempol [extracellular space] ⇌ 4-Dehydroxytempol [periplasm]

75. 4-OH-midazolam-glucuronide diffusion extracellular to periplasm
   4-OH-midazolam-glucuronide [extracellular space] ⇌ 4-OH-midazolam-glucuronide [periplasm]

76. Glucuronate transport in via proton symport 4-OH-midazolam-glucuronide, periplasmatic
   4-OH-midazolam-glucuronide [periplasm] + H+ [periplasm] → 4-OH-midazolam-glucuronide [cytosol] + H+ [cytosol]

77. beta-glucuronidase reaction product export 4-OH-midazolam, periplasmatic
   4-OH-midazolam [cytosol] → 4-OH-midazolam [periplasm]

78. 4-OH-midazolam diffusion extracellular to periplasm
   4-OH-midazolam [extracellular space] ⇌ 4-OH-midazolam [periplasm]

79. 4-Hydroxydiclofenac Glucuronide diffusion extracellular to periplasm
   4-Hydroxydiclofenac Glucuronide [extracellular space] ⇌ 4-Hydroxydiclofenac Glucuronide [periplasm]

80. Glucuronate transport in via proton symport 4-Hydroxydiclofenac Glucuronide, periplasmatic
   4-Hydroxydiclofenac Glucuronide [periplasm] + H+ [periplasm] → 4-Hydroxydiclofenac Glucuronide [cytosol] + H+ [cytosol]

81. beta-glucuronidase reaction product export 4-Hydroxydiclofenac, periplasmatic
   4-Hydroxydiclofenac [cytosol] → 4-Hydroxydiclofenac [periplasm]

82. 4-Hydroxydiclofenac diffusion extracellular to periplasm
   4-Hydroxydiclofenac [extracellular space] ⇌ 4-Hydroxydiclofenac [periplasm]

83. 4-Hydroxybenzyl Ketoprofen Glucuronide diffusion extracellular to periplasm
   4-Hydroxybenzyl Ketoprofen Glucuronide [extracellular space] ⇌ 4-Hydroxybenzyl Ketoprofen Glucuronide [periplasm]

84. Glucuronate transport in via proton symport 4-Hydroxybenzyl Ketoprofen Glucuronide, periplasmatic
   4-Hydroxybenzyl Ketoprofen Glucuronide [periplasm] + H+ [periplasm] → 4-Hydroxybenzyl Ketoprofen Glucuronide [cytosol] + H+ [cytosol]

85. beta-glucuronidase reaction product export 4-Hydroxybenzyl Ketoprofen, periplasmatic
   4-Hydroxybenzyl Ketoprofen [cytosol] → 4-Hydroxybenzyl Ketoprofen [periplasm]

86. 4-Hydroxybenzyl Ketoprofen diffusion extracellular to periplasm
   4-Hydroxybenzyl Ketoprofen [extracellular space] ⇌ 4-Hydroxybenzyl Ketoprofen [periplasm]

87. 4-Hydroxy Levamisole Glucuronide diffusion extracellular to periplasm
   4-Hydroxy Levamisole Glucuronide [extracellular space] ⇌ 4-Hydroxy Levamisole Glucuronide [periplasm]

88. Glucuronate transport in via proton symport 4-Hydroxy Levamisole Glucuronide, periplasmatic
   4-Hydroxy Levamisole Glucuronide [periplasm] + H+ [periplasm] → 4-Hydroxy Levamisole Glucuronide [cytosol] + H+ [cytosol]

89. beta-glucuronidase reaction product export 4-Hydroxy Levamisole (M1), periplasmatic
   4-Hydroxy Levamisole (M1) [cytosol] → 4-Hydroxy Levamisole (M1) [periplasm]

90. 4-Hydroxy Levamisole (M1) diffusion extracellular to periplasm
   4-Hydroxy Levamisole (M1) [extracellular space] ⇌ 4-Hydroxy Levamisole (M1) [periplasm]

91. 4-Hydroxymethamphetamine Glucuronide diffusion extracellular to periplasm
   4-Hydroxymethamphetamine Glucuronide [extracellular space] ⇌ 4-Hydroxymethamphetamine Glucuronide [periplasm]

92. Glucuronate transport in via proton symport 4-Hydroxymethamphetamine Glucuronide, periplasmatic
   4-Hydroxymethamphetamine Glucuronide [periplasm] + H+ [periplasm] → 4-Hydroxymethamphetamine Glucuronide [cytosol] + H+ [cytosol]

93. beta-glucuronidase reaction product export 4-Hydroxymethamphetamine, periplasmatic
   4-Hydroxymethamphetamine [cytosol] → 4-Hydroxymethamphetamine [periplasm]

94. 4-Hydroxymethamphetamine diffusion extracellular to periplasm
   4-Hydroxymethamphetamine [extracellular space] ⇌ 4-Hydroxymethamphetamine [periplasm]

95. 4-Hydroxypropranolol Glucuronide diffusion extracellular to periplasm
   4-Hydroxypropranolol Glucuronide [extracellular space] ⇌ 4-Hydroxypropranolol Glucuronide [periplasm]

96. Glucuronate transport in via proton symport 4-Hydroxypropranolol Glucuronide, periplasmatic
   4-Hydroxypropranolol Glucuronide [periplasm] + H+ [periplasm] → 4-Hydroxypropranolol Glucuronide [cytosol] + H+ [cytosol]

97. beta-glucuronidase reaction product export 4-Hydroxypropanolol, periplasmatic
   4-Hydroxypropanolol [cytosol] → 4-Hydroxypropanolol [periplasm]

98. 4-Hydroxypropanolol diffusion extracellular to periplasm
   4-Hydroxypropanolol [extracellular space] ⇌ 4-Hydroxypropanolol [periplasm]

99. 4-Hydroxy Triazolam Glucuronide diffusion extracellular to periplasm
   4-Hydroxy Triazolam Glucuronide [extracellular space] ⇌ 4-Hydroxy Triazolam Glucuronide [periplasm]

100. Glucuronate transport in via proton symport 4-Hydroxy Triazolam Glucuronide, periplasmatic
   4-Hydroxy Triazolam Glucuronide [periplasm] + H+ [periplasm] → 4-Hydroxy Triazolam Glucuronide [cytosol] + H+ [cytosol]

101. beta-glucuronidase reaction product export 4-Hydroxytriazolam, periplasmatic
   4-Hydroxytriazolam [cytosol] → 4-Hydroxytriazolam [periplasm]

102. 4-Hydroxytriazolam diffusion extracellular to periplasm
   4-Hydroxytriazolam [extracellular space] ⇌ 4-Hydroxytriazolam [periplasm]

103. 4-Hydroxyvoriconazole Glucuronide diffusion extracellular to periplasm
   4-Hydroxyvoriconazole Glucuronide [extracellular space] ⇌ 4-Hydroxyvoriconazole Glucuronide [periplasm]

104. Glucuronate transport in via proton symport 4-Hydroxyvoriconazole Glucuronide, periplasmatic
   4-Hydroxyvoriconazole Glucuronide [periplasm] + H+ [periplasm] → 4-Hydroxyvoriconazole Glucuronide [cytosol] + H+ [cytosol]

105. beta-glucuronidase reaction product export 4-Hydroxyvoriconazole, periplasmatic
   4-Hydroxyvoriconazole [cytosol] → 4-Hydroxyvoriconazole [periplasm]

106. 4-Hydroxyvoriconazole diffusion extracellular to periplasm
   4-Hydroxyvoriconazole [extracellular space] ⇌ 4-Hydroxyvoriconazole [periplasm]

107. 5-aminosalicylic acid (Mesalamine) diffusion extracellular to periplasm
   5-Aminosalicylic Acid (Mesalamine) [extracellular space] ⇌ 5-Aminosalicylic Acid (Mesalamine) [periplasm]

108. 5-aminosalicylic acid permease, periplasmatic
   5-Aminosalicylic Acid (Mesalamine) [periplasm] ⇌ 5-Aminosalicylic Acid (Mesalamine) [cytosol]

109. 5-Fluorouracil diffusion extracellular to periplasm
   5-Fluorouracil [extracellular space] ⇌ 5-Fluorouracil [periplasm]

110. 5-Fluorouracil transport via Faciliated Diffusion, periplasmatic
   5-Fluorouracil [periplasm] ⇌ 5-Fluorouracil [cytosol]

111. 5-Methyltetrahydrofolate diffusion extracellular to periplasm
   5-Methyltetrahydrofolate [extracellular space] ⇌ 5-Methyltetrahydrofolate [periplasm]

112. 5-hydroxy-fluvastatin-glucuronide diffusion extracellular to periplasm
   5-hydroxy-fluvastatin-glucuronide [extracellular space] ⇌ 5-hydroxy-fluvastatin-glucuronide [periplasm]

113. Glucuronate transport in via proton symport 5-hydroxy-fluvastatin-glucuronide, periplasmatic
   5-hydroxy-fluvastatin-glucuronide [periplasm] + H+ [periplasm] → 5-hydroxy-fluvastatin-glucuronide [cytosol] + H+ [cytosol]

114. beta-glucuronidase reaction product export 5-hydroxy-fluvastatin, periplasmatic
   5-hydroxy-fluvastatin [cytosol] → 5-hydroxy-fluvastatin [periplasm]

115. 5-hydroxy-fluvastatin diffusion extracellular to periplasm
   5-hydroxy-fluvastatin [extracellular space] ⇌ 5-hydroxy-fluvastatin [periplasm]

116. 5-Hydroxy-Sulfapyridine-O-Glucuronide diffusion extracellular to periplasm
   5-Hydroxy-Sulfapyridine-O-Glucuronide [extracellular space] ⇌ 5-Hydroxy-Sulfapyridine-O-Glucuronide [periplasm]

117. Glucuronate transport in via proton symport 5-Hydroxy-Sulfapyridine-O-Glucuronide, periplasmatic
   5-Hydroxy-Sulfapyridine-O-Glucuronide [periplasm] + H+ [periplasm] → 5-Hydroxy-Sulfapyridine-O-Glucuronide [cytosol] + H+ [cytosol]

118. beta-glucuronidase reaction product export 5-Hydroxy-Sulfapyridine, periplasmatic
   5-Hydroxy-Sulfapyridine [cytosol] → 5-Hydroxy-Sulfapyridine [periplasm]

119. 5-Hydroxy-Sulfapyridine diffusion extracellular to periplasm
   5-Hydroxy-Sulfapyridine [extracellular space] ⇌ 5-Hydroxy-Sulfapyridine [periplasm]

120. 6-beta-OH-gliclazide-glucuronide diffusion extracellular to periplasm
   6-beta-OH-gliclazide-glucuronide [extracellular space] ⇌ 6-beta-OH-gliclazide-glucuronide [periplasm]

121. Glucuronate transport in via proton symport 6-beta-OH-gliclazide-glucuronide, periplasmatic
   6-beta-OH-gliclazide-glucuronide [periplasm] + H+ [periplasm] → 6-beta-OH-gliclazide-glucuronide [cytosol] + H+ [cytosol]

122. beta-glucuronidase reaction product export 6-beta-OH-gliclazide, periplasmatic
   6-beta-OH-gliclazide [cytosol] → 6-beta-OH-gliclazide [periplasm]

123. 6-beta-OH-gliclazide diffusion extracellular to periplasm
   6-beta-OH-gliclazide [extracellular space] ⇌ 6-beta-OH-gliclazide [periplasm]

124. 6-hydroxy-fluvastatin-glucuronide diffusion extracellular to periplasm
   6-hydroxy-fluvastatin-glucuronide [extracellular space] ⇌ 6-hydroxy-fluvastatin-glucuronide [periplasm]

125. Glucuronate transport in via proton symport 6-hydroxy-fluvastatin-glucuronide, periplasmatic
   6-hydroxy-fluvastatin-glucuronide [periplasm] + H+ [periplasm] → 6-hydroxy-fluvastatin-glucuronide [cytosol] + H+ [cytosol]

126. beta-glucuronidase reaction product export 6-hydroxy-fluvastatin, periplasmatic
   6-hydroxy-fluvastatin [cytosol] → 6-hydroxy-fluvastatin [periplasm]

127. 6-hydroxy-fluvastatin diffusion extracellular to periplasm
   6-hydroxy-fluvastatin [extracellular space] ⇌ 6-hydroxy-fluvastatin [periplasm]

128. 7-Aminoclonazepam diffusion extracellular to periplasm
   7-Aminoclonazepam [extracellular space] ⇌ 7-Aminoclonazepam [periplasm]

129. 7-beta-OH-gliclazide-glucuronide diffusion extracellular to periplasm
   7-beta-OH-gliclazide-glucuronide [extracellular space] ⇌ 7-beta-OH-gliclazide-glucuronide [periplasm]

130. Glucuronate transport in via proton symport (in),7-beta-OH-gliclazide-glucuronide, periplasmatic
   7-beta-OH-gliclazide-glucuronide [periplasm] + H+ [periplasm] → 7-beta-OH-gliclazide-glucuronide [cytosol] + H+ [cytosol]

131. beta-glucuronidase reaction product export,7-beta-OH-gliclazide, periplasmatic
   7-beta-OH-gliclazide [cytosol] → 7-beta-OH-gliclazide [periplasm]

132. 7-beta-OH-gliclazide diffusion extracellular to periplasm
   7-beta-OH-gliclazide [extracellular space] ⇌ 7-beta-OH-gliclazide [periplasm]

133. 7-Dehydrochenodeoxycholate diffusion extracellular to periplasm
   7-Dehydrochenodeoxycholate [extracellular space] ⇌ 7-Dehydrochenodeoxycholate [periplasm]

134. 3alpha,12alpha-Dihydroxy-7-oxo-5beta-cholanate diffusion extracellular to periplasm
   3alpha,12alpha-Dihydroxy-7-oxo-5beta-cholanate [extracellular space] ⇌ 3alpha,12alpha-Dihydroxy-7-oxo-5beta-cholanate [periplasm]

135. Bile acid transport, 7-Dehydrocholate, periplasmatic
   3alpha,12alpha-Dihydroxy-7-oxo-5beta-cholanate [periplasm] + H+ [periplasm] ⇌ 3alpha,12alpha-Dihydroxy-7-oxo-5beta-cholanate [cytosol] + H+ [cytosol]

136. 7-hydroxy-Efavirenz Glucuronide diffusion extracellular to periplasm
   7-hydroxy-Efavirenz Glucuronide [extracellular space] ⇌ 7-hydroxy-Efavirenz Glucuronide [periplasm]

137. Glucuronate transport in via proton symport 7-hydroxy-Efavirenz Glucuronide, periplasmatic
   7-hydroxy-Efavirenz Glucuronide [periplasm] + H+ [periplasm] → 7-hydroxy-Efavirenz Glucuronide [cytosol] + H+ [cytosol]

138. beta-glucuronidase reaction product export 7-hydroxy-Efavirenz, periplasmatic
   7-hydroxy-Efavirenz [cytosol] → 7-hydroxy-Efavirenz [periplasm]

139. 7-hydroxy-Efavirenz diffusion extracellular to periplasm
   7-hydroxy-Efavirenz [extracellular space] ⇌ 7-hydroxy-Efavirenz [periplasm]

140. 8,14-Dihydroxyefavirenz Glucuronide diffusion extracellular to periplasm
   8,14-Dihydroxyefavirenz Glucuronide [extracellular space] ⇌ 8,14-Dihydroxyefavirenz Glucuronide [periplasm]

141. Glucuronate transport in via proton symport 8 14-Dihydroxyefavirenz Glucuronide, periplasmatic
   8,14-Dihydroxyefavirenz Glucuronide [periplasm] + H+ [periplasm] → 8,14-Dihydroxyefavirenz Glucuronide [cytosol] + H+ [cytosol]

142. beta-glucuronidase reaction product export 8 14-Dihydroxyefavirenz, periplasmatic
   8,14-Dihydroxyefavirenz [cytosol] → 8,14-Dihydroxyefavirenz [periplasm]

143. 8,14-Dihydroxyefavirenz diffusion extracellular to periplasm
   8,14-Dihydroxyefavirenz [extracellular space] ⇌ 8,14-Dihydroxyefavirenz [periplasm]

144. 8-hydroxy-Efavirenz Glucuronide diffusion extracellular to periplasm
   8-hydroxy-Efavirenz Glucuronide [extracellular space] ⇌ 8-hydroxy-Efavirenz Glucuronide [periplasm]

145. Glucuronate transport in via proton symport 8-hydroxy-Efavirenz Glucuronide, periplasmatic
   8-hydroxy-Efavirenz Glucuronide [periplasm] + H+ [periplasm] → 8-hydroxy-Efavirenz Glucuronide [cytosol] + H+ [cytosol]

146. beta-glucuronidase reaction product export 8-hydroxy-Efavirenz, periplasmatic
   8-hydroxy-Efavirenz [cytosol] → 8-hydroxy-Efavirenz [periplasm]

147. 8-hydroxy-Efavirenz diffusion extracellular to periplasm
   8-hydroxy-Efavirenz [extracellular space] ⇌ 8-hydroxy-Efavirenz [periplasm]

148. N-Acetyl-5-Aminosalicylic Acid permease, periplasmatic
   N-Acetyl-5-Aminosalicylic Acid [cytosol] ⇌ N-Acetyl-5-Aminosalicylic Acid [periplasm]

149. N-Acetyl-5-Aminosalicylic Acid diffusion extracellular to periplasm
   N-Acetyl-5-Aminosalicylic Acid [extracellular space] ⇌ N-Acetyl-5-Aminosalicylic Acid [periplasm]

150. acetaldehyde diffusion extracellular to periplasm
   Acetaldehyde [extracellular space] ⇌ Acetaldehyde [periplasm]

151. Acetaldehyde Reversible Transport, periplasmatic
   Acetaldehyde [periplasm] ⇌ Acetaldehyde [cytosol]

152. N-acetyl-D-glucosamine diffusion extracellular to periplasm
   N-acetyl-D-glucosamine [extracellular space] ⇌ N-acetyl-D-glucosamine [periplasm]

153. N-Acetyl-D-glucosamine transport via PEP:Pyr PTS, periplasmatic
   N-acetyl-D-glucosamine [periplasm] + Phosphoenolpyruvate [cytosol] → N-acetyl-D-glucosamine 6-phosphate(2-) [cytosol] + Pyruvate [cytosol]

154. N-Acetylisoniazid permease, periplasmatic
   N-Acetylisoniazid [cytosol] ⇌ N-Acetylisoniazid [periplasm]

155. N-Acetylisoniazid diffusion extracellular to periplasm
   N-Acetylisoniazid [extracellular space] ⇌ N-Acetylisoniazid [periplasm]

156. Acetaminophen glucuronide diffusion extracellular to periplasm
   Acetaminophen glucuronide [extracellular space] ⇌ Acetaminophen glucuronide [periplasm]

157. Glucuronate transport in via proton symport Acetaminophen glucuronide, periplasmatic
   Acetaminophen glucuronide [periplasm] + H+ [periplasm] → Acetaminophen glucuronide [cytosol] + H+ [cytosol]

158. Acetaminophen Glucuronide diffusion extracellular to periplasm
   Acetaminophen Glucuronide [extracellular space] ⇌ Acetaminophen Glucuronide [periplasm]

159. Glucuronate transport in via proton symport Acetaminophen Glucuronide, periplasmatic
   Acetaminophen Glucuronide [periplasm] + H+ [periplasm] → Acetaminophen Glucuronide [cytosol] + H+ [cytosol]

160. beta-glucuronidase reaction product export Acetaminophen, periplasmatic
   acetaminophen/ paracetamol [cytosol] → acetaminophen/ paracetamol [periplasm]

161. acetaminophen/ paracetamol diffusion extracellular to periplasm
   acetaminophen/ paracetamol [extracellular space] ⇌ acetaminophen/ paracetamol [periplasm]

162. Acetyl 4-Aminobenzoylglycine Glucuronide diffusion extracellular to periplasm
   Acetyl 4-Aminobenzoylglycine Glucuronide [extracellular space] ⇌ Acetyl 4-Aminobenzoylglycine Glucuronide [periplasm]

163. Glucuronate transport in via proton symport Acetyl 4-Aminobenzoylglycine Glucuronide, periplasmatic
   Acetyl 4-Aminobenzoylglycine Glucuronide [periplasm] + H+ [periplasm] → Acetyl 4-Aminobenzoylglycine Glucuronide [cytosol] + H+ [cytosol]

164. beta-glucuronidase reaction product export Acetyl 4-Aminobenzoylglycine, periplasmatic
   Acetyl 4-Aminobenzoylglycine [cytosol] → Acetyl 4-Aminobenzoylglycine [periplasm]

165. Acetyl 4-Aminobenzoylglycine diffusion extracellular to periplasm
   Acetyl 4-Aminobenzoylglycine [extracellular space] ⇌ Acetyl 4-Aminobenzoylglycine [periplasm]

166. acetate diffusion extracellular to periplasm
   Acetate [extracellular space] ⇌ Acetate [periplasm]

167. acetate transporter, periplasmatic
   Acetate [periplasm] ⇌ Acetate [cytosol]

168. Adenosine diffusion extracellular to periplasm
   Adenosine [extracellular space] ⇌ Adenosine [periplasm]

169. Adenosine Transport Cnt3, periplasmatic
   Adenosine [periplasm] + H+ [periplasm] ⇌ Adenosine [cytosol] + H+ [cytosol]

170. Adenosylcobalamin diffusion extracellular to periplasm
   Adenosylcobalamin [extracellular space] ⇌ Adenosylcobalamin [periplasm]

171. Adenosylcobalamin transport via ABC system, periplasmatic
   Adenosylcobalamin [periplasm] + ATP [cytosol] + H2O [cytosol] → Adenosylcobalamin [cytosol] + ADP [cytosol] + H+ [cytosol] + phosphate [cytosol]

172. Release of B12 by SIMPle Diffusion, periplasmatic
   Adenosylcobalamin [cytosol] → Adenosylcobalamin [periplasm]

173. 2-Oxoglutarate diffusion extracellular to periplasm
   2-Oxoglutarate [extracellular space] ⇌ 2-Oxoglutarate [periplasm]

174. 2-oxoglutarate reversible transport via symport, periplasmatic
   2-Oxoglutarate [periplasm] + H+ [periplasm] ⇌ 2-Oxoglutarate [cytosol] + H+ [cytosol]

175. L-alanyl-L-aspartate diffusion extracellular to periplasm
   L-alanyl-L-aspartate [extracellular space] ⇌ L-alanyl-L-aspartate [periplasm]

176. L-alanyl-L-aspartate transport via ABC system, periplasmatic
   L-alanyl-L-aspartate [periplasm] + ATP [cytosol] + H2O [cytosol] → ADP [cytosol] + L-alanyl-L-aspartate [cytosol] + H+ [cytosol] + phosphate [cytosol]

177. L-alanyl-L-glutamine diffusion extracellular to periplasm
   L-alanyl-L-glutamine [extracellular space] ⇌ L-alanyl-L-glutamine [periplasm]

178. L-alanyl-L-glutamine transport via ABC system, periplasmatic
   L-alanyl-L-glutamine [periplasm] + ATP [cytosol] + H2O [cytosol] → ADP [cytosol] + L-alanyl-L-glutamine [cytosol] + H+ [cytosol] + phosphate [cytosol]

179. L-alanyl-L-glutamate diffusion extracellular to periplasm
   L-alanyl-L-glutamate [extracellular space] ⇌ L-alanyl-L-glutamate [periplasm]

180. L-alanyl-L-glutamate transport via ABC system, periplasmatic
   L-alanyl-L-glutamate [periplasm] + ATP [cytosol] + H2O [cytosol] → ADP [cytosol] + L-alanyl-L-glutamate [cytosol] + H+ [cytosol] + phosphate [cytosol]

181. L-alanylglycine diffusion extracellular to periplasm
   L-alanylglycine [extracellular space] ⇌ L-alanylglycine [periplasm]

182. L-alanylglycine transport via ABC system, periplasmatic
   L-alanylglycine [periplasm] + ATP [cytosol] + H2O [cytosol] → ADP [cytosol] + L-alanylglycine [cytosol] + H+ [cytosol] + phosphate [cytosol]

183. L-alanyl-L-histidine diffusion extracellular to periplasm
   L-alanyl-L-histidine [extracellular space] ⇌ L-alanyl-L-histidine [periplasm]

184. L-alanyl-L-histidine transport via ABC system, periplasmatic
   L-alanyl-L-histidine [periplasm] + ATP [cytosol] + H2O [cytosol] → ADP [cytosol] + L-alanyl-L-histidine [cytosol] + H+ [cytosol] + phosphate [cytosol]

185. L-alanyl-L-leucine diffusion extracellular to periplasm
   L-alanyl-L-leucine [extracellular space] ⇌ L-alanyl-L-leucine [periplasm]

186. L-alanyl-L-leucine transport via ABC system, periplasmatic
   L-alanyl-L-leucine [periplasm] + ATP [cytosol] + H2O [cytosol] → ADP [cytosol] + L-alanyl-L-leucine [cytosol] + H+ [cytosol] + phosphate [cytosol]

187. L-alanyl-L-threonine diffusion extracellular to periplasm
   L-alanyl-L-threonine [extracellular space] ⇌ L-alanyl-L-threonine [periplasm]

188. L-alanyl-L-threonine transport via ABC system, periplasmatic
   L-alanyl-L-threonine [periplasm] + ATP [cytosol] + H2O [cytosol] → ADP [cytosol] + L-alanyl-L-threonine [cytosol] + H+ [cytosol] + phosphate [cytosol]

189. D-alanine diffusion extracellular to periplasm
   D-alanine [extracellular space] ⇌ D-alanine [periplasm]

190. D-Alanine Transport via Proton Symport, periplasmatic
   D-alanine [periplasm] + H+ [periplasm] ⇌ D-alanine [cytosol] + H+ [cytosol]

191. L-alanine diffusion extracellular to periplasm
   L-alanine [extracellular space] ⇌ L-alanine [periplasm]

192. Transport of Alanine via Pat4, periplasmatic
   L-alanine [periplasm] ⇌ L-alanine [cytosol]

193. L-alanine transport in via proton symport, periplasmatic
   L-alanine [periplasm] + H+ [periplasm] → L-alanine [cytosol] + H+ [cytosol]

194. Allantoin diffusion extracellular to periplasm
   Allantoin [extracellular space] ⇌ Allantoin [periplasm]

195. Allatoin transport in via proton symport, periplasmatic
   Allantoin [periplasm] + H+ [periplasm] ⇌ Allantoin [cytosol] + H+ [cytosol]

196. 4-Hydroxyalprazolam Glucuronide diffusion extracellular to periplasm
   4-Hydroxyalprazolam Glucuronide [extracellular space] ⇌ 4-Hydroxyalprazolam Glucuronide [periplasm]

197. Glucuronate transport in via proton symport 4-Hydroxyalprazolam Glucuronide, periplasmatic
   4-Hydroxyalprazolam Glucuronide [periplasm] + H+ [periplasm] → 4-Hydroxyalprazolam Glucuronide [cytosol] + H+ [cytosol]

198. beta-glucuronidase reaction product export 4-Hydroxyalprazolam, periplasmatic
   4-Hydroxyalprazolam [cytosol] → 4-Hydroxyalprazolam [periplasm]

199. 4-Hydroxyalprazolam diffusion extracellular to periplasm
   4-Hydroxyalprazolam [extracellular space] ⇌ 4-Hydroxyalprazolam [periplasm]

200. Alpha-Hydroxyalprazolam Glucuronide diffusion extracellular to periplasm
   Alpha-Hydroxyalprazolam Glucuronide [extracellular space] ⇌ Alpha-Hydroxyalprazolam Glucuronide [periplasm]

201. Glucuronate transport in via proton symport Alpha-Hydroxyalprazolam Glucuronide, periplasmatic
   Alpha-Hydroxyalprazolam Glucuronide [periplasm] + H+ [periplasm] → Alpha-Hydroxyalprazolam Glucuronide [cytosol] + H+ [cytosol]

202. beta-glucuronidase reaction product export Alpha-Hydroxyalprazolam, periplasmatic
   Alpha-Hydroxyalprazolam [cytosol] → Alpha-Hydroxyalprazolam [periplasm]

203. Alpha-Hydroxyalprazolam diffusion extracellular to periplasm
   Alpha-Hydroxyalprazolam [extracellular space] ⇌ Alpha-Hydroxyalprazolam [periplasm]

204. Desmethylalfentanil Glucuronide (AM14 Glucuronide) diffusion extracellular to periplasm
   Desmethylalfentanil Glucuronide (AM14 Glucuronide) [extracellular space] ⇌ Desmethylalfentanil Glucuronide (AM14 Glucuronide) [periplasm]

205. Glucuronate transport in via proton symport Desmethylalfentanil Glucuronide (AM14 Glucuronide), periplasmatic
   Desmethylalfentanil Glucuronide (AM14 Glucuronide) [periplasm] + H+ [periplasm] → Desmethylalfentanil Glucuronide (AM14 Glucuronide) [cytosol] + H+ [cytosol]

206. beta-glucuronidase reaction product export Desmethylalfentanil (AM14), periplasmatic
   Desmethylalfentanil (AM14) [cytosol] → Desmethylalfentanil (AM14) [periplasm]

207. Desmethylalfentanil (AM14) diffusion extracellular to periplasm
   Desmethylalfentanil (AM14) [extracellular space] ⇌ Desmethylalfentanil (AM14) [periplasm]

208. beta-glucuronidase reaction product export AM1c (cyclosporine), periplasmatic
   AM1c (cyclosporine) [cytosol] → AM1c (cyclosporine) [periplasm]

209. AM1c (cyclosporine) diffusion extracellular to periplasm
   AM1c (cyclosporine) [extracellular space] ⇌ AM1c (cyclosporine) [periplasm]

210. AM1c-glucuronide (cyclosporine) diffusion extracellular to periplasm
   AM1c-glucuronide (cyclosporine) [extracellular space] ⇌ AM1c-glucuronide (cyclosporine) [periplasm]

211. Glucuronate transport in via proton symport AM1c-glucuronide (cyclosporine), periplasmatic
   AM1c-glucuronide (cyclosporine) [periplasm] + H+ [periplasm] → AM1c-glucuronide (cyclosporine) [cytosol] + H+ [cytosol]

212. N-(4-Hydroxyphenyl)Propanamide Glucuronide (AM5 Glucuronide) diffusion extracellular to periplasm
   N-(4-Hydroxyphenyl)Propanamide Glucuronide (AM5 Glucuronide) [extracellular space] ⇌ N-(4-Hydroxyphenyl)Propanamide Glucuronide (AM5 Glucuronide) [periplasm]

Subsystem: Transport, periplasmatic